# Biosynthesis of cofactors - Pampinifervens diazotrophicum
KEGG pathway pdiz01240
Organism: Pampinifervens diazotrophicum (Prokaryotes > Bacteria > Aquificota > Pampinifervens)
Projected from a reference pathway through KEGG orthologs, so not all of it need apply to this organism.
Only part of this genome's gene assignments is listed here.
Class: Pathway map

[Biotin biosynthesis, pimeloyl-ACP/CoA => biotin (module M00123, complete in this genome)]
1. Pimeloyl-[acyl-carrier protein] => 8-Amino-7-oxononanoate. Pimeloyl-[acyl-carrier protein] + L-Alanine <=> 8-Amino-7-oxononanoate + Acyl-carrier protein + CO2 (R10124, EC 2.3.1.47). Catalysed by 8-amino-7-oxononanoate synthase: bioF (IAE16_08955).
2. New starting compound: Pimeloyl-CoA => 8-Amino-7-oxononanoate. Pimeloyl-CoA + L-Alanine <=> 8-Amino-7-oxononanoate + CoA + CO2 (R03210, EC 2.3.1.47). Catalysed by 8-amino-7-oxononanoate synthase: bioF.
3. 8-Amino-7-oxononanoate => 7,8-Diaminononanoate. S-Adenosyl-L-methionine + 8-Amino-7-oxononanoate <=> S-Adenosyl-4-methylthio-2-oxobutanoate + 7,8-Diaminononanoate (R03231, EC 2.6.1.62). Catalysed by adenosylmethionine---8-amino-7-oxononanoate aminotransferase: bioA (IAE16_09585).
4. 7,8-Diaminononanoate => Dethiobiotin. ATP + 7,8-Diaminononanoate + CO2 <=> ADP + Orthophosphate + Dethiobiotin (R03182, EC 6.3.3.3). Catalysed by dethiobiotin synthetase: bioD (IAE16_02065).
5. Dethiobiotin => Biotin. Dethiobiotin + Sulfur donor + 2 S-Adenosyl-L-methionine + 2 e- + 2 H+ <=> Biotin + 2 L-Methionine + 2 5'-Deoxyadenosine (R01078, EC 2.8.1.6). Catalysed by biotin synthase: bioB (IAE16_08270).

[Adenine ribonucleotide biosynthesis, IMP => ADP,ATP (module M00049, complete in this genome)]
1. IMP => N6-(1,2-Dicarboxyethyl)-AMP. GTP + IMP + L-Aspartate <=> GDP + Orthophosphate + N6-(1,2-Dicarboxyethyl)-AMP (R01135, EC 6.3.4.4). Catalysed by adenylosuccinate synthase: IAE16_04615.
2. N6-(1,2-Dicarboxyethyl)-AMP => AMP. N6-(1,2-Dicarboxyethyl)-AMP <=> Fumarate + AMP (R01083, EC 4.3.2.2). Catalysed by adenylosuccinate lyase: purB (IAE16_06445).
3. AMP => ADP. ATP + AMP <=> 2 ADP (R00127, EC 2.7.4.3). Catalysed by adenylate kinase: IAE16_01700.
4. ADP => ATP. ATP + NDP <=> ADP + Nucleoside triphosphate (R00331, EC 2.7.4.6). Catalysed by nucleoside-diphosphate kinase: ndk (IAE16_03855).

[Heme biosynthesis, plants and bacteria, glutamate => heme (module M00121, partly present)]
1. L-Glutamate => L-Glutamyl-tRNA(Glu). tRNA(Glu) + L-Glutamate + ATP <=> L-Glutamyl-tRNA(Glu) + Diphosphate + AMP (R05578, EC 6.1.1.24). Catalysed by nondiscriminating glutamyl-tRNA synthetase: gltX (IAE16_08705).
2. L-Glutamyl-tRNA(Glu) => (S)-4-Amino-5-oxopentanoate. L-Glutamyl-tRNA(Glu) + NADPH + H+ <=> (S)-4-Amino-5-oxopentanoate + tRNA(Glu) + NADP+ (R04109, EC 1.2.1.70). Catalysed by glutamyl-tRNA reductase: hemA (IAE16_08795).
3. (S)-4-Amino-5-oxopentanoate => 5-Aminolevulinate. Reaction R02272.
4. 5-Aminolevulinate => Porphobilinogen. 2 5-Aminolevulinate <=> Porphobilinogen + 2 H2O (R00036, EC 4.2.1.24). Catalysed by porphobilinogen synthase: hemB (IAE16_09055).
5. Porphobilinogen => Hydroxymethylbilane. 4 Porphobilinogen + H2O <=> Hydroxymethylbilane + 4 Ammonia (R00084, EC 2.5.1.61). Catalysed by hydroxymethylbilane synthase: hemC (IAE16_09040).
6. Hydroxymethylbilane => Uroporphyrinogen III. Reaction R03165.
7. Uroporphyrinogen III => Coproporphyrinogen III. Uroporphyrinogen III <=> Coproporphyrinogen III + 4 CO2 (R03197, EC 4.1.1.37). Catalysed by uroporphyrinogen decarboxylase: hemE (IAE16_09240).
8. Coproporphyrinogen III => Protoporphyrinogen IX. Coproporphyrinogen III + 2 S-Adenosyl-L-methionine <=> Protoporphyrinogen IX + 2 CO2 + 2 L-Methionine + 2 5'-Deoxyadenosine (R06895, EC 1.3.98.3). Catalysed by oxygen-independent coproporphyrinogen III oxidase: hemN (IAE16_00890).
9. Protoporphyrinogen IX => Protoporphyrin. Protoporphyrinogen IX + 3 Oxygen <=> Protoporphyrin + 3 Hydrogen peroxide (R03222, EC 1.3.3.4). Catalysed by protoporphyrinogen/coproporphyrinogen III oxidase: hemG (IAE16_02465).
10. Protoporphyrin => Heme. Protoporphyrin + Fe2+ <=> Heme + 2 H+ (R00310, EC 4.98.1.1). Catalysed by protoporphyrin/coproporphyrin ferrochelatase: hemH (IAE16_03860).

[Heme biosynthesis, bacteria, glutamyl-tRNA => coproporphyrin III => heme (module M00926, partly present)]
1. L-Glutamyl-tRNA(Glu) => (S)-4-Amino-5-oxopentanoate. Reaction R04109 (hemA), as in step 2 of module M00121.
2. (S)-4-Amino-5-oxopentanoate => 5-Aminolevulinate. Reaction R02272.
3. 5-Aminolevulinate => Porphobilinogen. Reaction R00036 (hemB), as in step 4 of module M00121.
4. Porphobilinogen => Hydroxymethylbilane. Reaction R00084 (hemC), as in step 5 of module M00121.
5. Hydroxymethylbilane => Uroporphyrinogen III. Reaction R03165.
6. Uroporphyrinogen III => Coproporphyrinogen III. Reaction R03197 (hemE), as in step 7 of module M00121.
7. Coproporphyrinogen III => Coproporphyrin III. Coproporphyrinogen III + 3 Oxygen <=> Coproporphyrin III + 3 Hydrogen peroxide (R04178, EC 1.3.3.15). Catalysed by protoporphyrinogen/coproporphyrinogen III oxidase: hemG.
8. Coproporphyrin III => Fe-coproporphyrin III. Fe-coproporphyrin III + 2 H+ <=> Coproporphyrin III + Fe2+ (R11329, EC 4.99.1.9). Catalysed by protoporphyrin/coproporphyrin ferrochelatase: hemH.
9. Fe-coproporphyrin III => Heme. Reaction R11522.

[Pyrimidine ribonucleotide biosynthesis, UMP => UDP/UTP,CDP/CTP (module M00052, partly present)]
1. UMP <=> UDP. ATP + UMP <=> ADP + UDP (R00158, EC 2.7.4.22). Catalysed by uridylate kinase: pyrH (IAE16_03645).
2. UDP <=> UTP. ATP + UDP <=> ADP + UTP (R00156, EC 2.7.4.6). Catalysed by nucleoside-diphosphate kinase: ndk.
3. UTP => CTP. Reaction R00571 or R00573.
4. CTP <=> CDP. ATP + CDP <=> ADP + CTP (R00570, EC 2.7.4.6). Catalysed by nucleoside-diphosphate kinase: ndk.

[NAD biosynthesis, aspartate => quinolinate => NAD (module M00115, partly present)]
1. L-Aspartate => Iminoaspartate. Reaction R00481 or R07410 or R07407.
2. Iminoaspartate => Quinolinate. Quinolinate + 2 H2O + Orthophosphate <=> Iminoaspartate + Glycerone phosphate (R04292, EC 2.5.1.72). Catalysed by quinolinate synthase: nadA (IAE16_00085).
3. Quinolinate => Nicotinate D-ribonucleotide. Nicotinate D-ribonucleotide + Diphosphate + CO2 <=> Quinolinate + 5-Phospho-alpha-D-ribose 1-diphosphate (R03348, EC 2.4.2.19). Catalysed by nicotinate-nucleotide pyrophosphorylase (carboxylating): nadC (IAE16_03905).
4. Nicotinate D-ribonucleotide => Deamino-NAD+. ATP + Nicotinate D-ribonucleotide <=> Diphosphate + Deamino-NAD+ (R03005, EC 2.7.7.18). Catalysed by nicotinate-nucleotide adenylyltransferase: nadD (IAE16_04965).
5. Deamino-NAD+ => NAD+. Reaction R00189 or R00257.

[Pantothenate biosynthesis, valine/L-aspartate => pantothenate (module M00119, partly present)]
1. L-Valine <=> 3-Methyl-2-oxobutanoic acid. L-Valine + 2-Oxoglutarate <=> 3-Methyl-2-oxobutanoic acid + L-Glutamate (R01214, EC 2.6.1.42). Catalysed by branched-chain amino acid aminotransferase: ilvE (IAE16_02430).
2. 3-Methyl-2-oxobutanoic acid => 2-Dehydropantoate. 5,10-Methylenetetrahydrofolate + 3-Methyl-2-oxobutanoic acid + H2O <=> Tetrahydrofolate + 2-Dehydropantoate (R01226, EC 2.1.2.11). Catalysed by 3-methyl-2-oxobutanoate hydroxymethyltransferase: panB (IAE16_05825).
3. 2-Dehydropantoate => (R)-Pantoate. Reaction R02472.
4. New starting compound: L-Aspartate => beta-Alanine. Reaction R00489.
5. (R)-Pantoate + beta-Alanine => Pantothenate. ATP + (R)-Pantoate + beta-Alanine <=> AMP + Diphosphate + Pantothenate (R02473, EC 6.3.2.1). Catalysed by pantoate--beta-alanine ligase: panC (IAE16_03925).

[Thiamine biosynthesis, archaea, AIR (+ NAD+) => TMP/TPP (module M00896, partly present)]
1. Glycine + NAD+ => ADP-5-ethyl-4-methylthiazole-2-carboxylate. Reaction R12026.
2. ADP-5-ethyl-4-methylthiazole-2-carboxylate => 2-(2-Carboxy-4-methylthiazol-5-yl)ethyl phosphate. Reaction R10711.
3. New starting compound: Aminoimidazole ribotide => 4-Amino-2-methyl-5-(phosphooxymethyl)pyrimidine. Aminoimidazole ribotide + S-Adenosyl-L-methionine <=> 4-Amino-2-methyl-5-(phosphooxymethyl)pyrimidine + 5'-Deoxyadenosine + L-Methionine + Formate + CO (R03472, EC 4.1.99.17). Catalysed by phosphomethylpyrimidine synthase: thiC (IAE16_00820).
4. 4-Amino-2-methyl-5-(phosphooxymethyl)pyrimidine => 4-Amino-5-hydroxymethyl-2-methylpyrimidine diphosphate. Reaction R04509.
5. 4-Amino-5-hydroxymethyl-2-methylpyrimidine diphosphate + 2-(2-Carboxy-4-methylthiazol-5-yl)ethyl phosphate => Thiamin monophosphate. 4-Amino-5-hydroxymethyl-2-methylpyrimidine diphosphate + 2-(2-Carboxy-4-methylthiazol-5-yl)ethyl phosphate <=> Thiamin monophosphate + Diphosphate + CO2 (R10712, EC 2.5.1.3). Catalysed by thiamine-phosphate pyrophosphorylase: thiE (IAE16_01960), thiE (IAE16_02585).
6. Thiamin monophosphate => Thiamin diphosphate. ATP + Thiamin monophosphate <=> ADP + Thiamin diphosphate (R00617, EC 2.7.4.16). Catalysed by thiamine-monophosphate kinase: thiL (IAE16_04495).

[Lipoic acid biosynthesis, plants and bacteria, octanoyl-ACP => dihydrolipoyl-E2/H (module M00881, partly present)]
1. Octanoyl-[acp] => [Lipoyl-carrier protein E2]-N6-octanoyl-L-lysine. Reaction R12427.
2. [Lipoyl-carrier protein E2]-N6-octanoyl-L-lysine => Enzyme N6-(dihydrolipoyl)lysine. [Lipoyl-carrier protein E2]-N6-octanoyl-L-lysine + [Fe-S] cluster scaffold protein carrying a [4Fe-4S]2+ cluster + 2 S-Adenosyl-L-methionine + 2 Reduced [2Fe-2S] ferredoxin + 8 H+ <=> Enzyme N6-(dihydrolipoyl)lysine + [Fe-S] cluster scaffold protein + 2 Hydrogen sulfide + 4 Fe2+ + 2 L-Methionine + 2 5'-Deoxyadenosine + 2 Oxidized [2Fe-2S] ferredoxin (R12423, EC 2.8.1.8). Catalysed by lipoyl synthase: lipA (IAE16_03965), lipA (IAE16_07455).
3. From the substrate of step 1: Octanoyl-[acp] => [Glycine cleavage system H]-N6-octanoyl-L-lysine. Reaction R12428.
4. [Glycine cleavage system H]-N6-octanoyl-L-lysine => Dihydrolipoylprotein. [Glycine cleavage system H]-N6-octanoyl-L-lysine + [Fe-S] cluster scaffold protein carrying a [4Fe-4S]2+ cluster + 2 S-Adenosyl-L-methionine + 2 Reduced [2Fe-2S] ferredoxin + 8 H+ <=> Dihydrolipoylprotein + [Fe-S] cluster scaffold protein + 2 Hydrogen sulfide + 4 Fe2+ + 2 L-Methionine + 2 5'-Deoxyadenosine + 2 Oxidized [2Fe-2S] ferredoxin (R12424, EC 2.8.1.8). Catalysed by lipoyl synthase: lipA.

[Further reactions]
* Malonyl-[acp] methyl ester => 3-Ketoglutaryl-[acp] methyl ester. Malonyl-[acp] methyl ester + Malonyl-[acyl-carrier protein] <=> 3-Ketoglutaryl-[acp] methyl ester + CO2 + Acyl-carrier protein (R10115, EC 2.3.1.179). Catalysed by 3-oxoacyl-[acyl-carrier-protein] synthase II: fabF (IAE16_05325).
* Glutaryl-[acp] methyl ester => 3-Ketopimeloyl-[acp] methyl ester. Glutaryl-[acp] methyl ester + Malonyl-[acyl-carrier protein] <=> 3-Ketopimeloyl-[acp] methyl ester + CO2 + Acyl-carrier protein (R10119, EC 2.3.1.179). Catalysed by 3-oxoacyl-[acyl-carrier-protein] synthase II: fabF.
* 2,5-Diamino-6-(5-phospho-D-ribosylamino)pyrimidin-4(3H)-one => 5-Amino-6-(5'-phosphoribosylamino)uracil. 2,5-Diamino-6-(5-phospho-D-ribosylamino)pyrimidin-4(3H)-one + H2O <=> 5-Amino-6-(5'-phosphoribosylamino)uracil + Ammonia (R03459, EC 3.5.4.26). Catalysed by diaminohydroxyphosphoribosylaminopyrimidine deaminase / 5-amino-6-(5-phosphoribosylamino)uracil reductase: ribD (IAE16_04315).
* 5-Amino-6-(5'-phosphoribosylamino)uracil => 5-Amino-6-(5'-phospho-D-ribitylamino)uracil. 5-Amino-6-(5'-phospho-D-ribitylamino)uracil + NADP+ <=> 5-Amino-6-(5'-phosphoribosylamino)uracil + NADPH + H+ (R03458, EC 1.1.1.193). Catalysed by diaminohydroxyphosphoribosylaminopyrimidine deaminase / 5-amino-6-(5-phosphoribosylamino)uracil reductase: ribD.
* 5-Amino-6-(1-D-ribitylamino)uracil + L-3,4-Dihydroxybutan-2-one 4-phosphate => 6,7-Dimethyl-8-(D-ribityl)lumazine. 5-Amino-6-(1-D-ribitylamino)uracil + L-3,4-Dihydroxybutan-2-one 4-phosphate <=> 6,7-Dimethyl-8-(D-ribityl)lumazine + 2 H2O + Orthophosphate (R04457, EC 2.5.1.78). Catalysed by 6,7-dimethyl-8-ribityllumazine synthase: ribH (IAE16_03930).
* 4-Hydroxybenzoate + all-trans-Polyprenyl diphosphate => 4-Hydroxy-3-polyprenylbenzoate. all-trans-Polyprenyl diphosphate + 4-Hydroxybenzoate <=> 4-Hydroxy-3-polyprenylbenzoate + Diphosphate (R05000, EC 2.5.1.39). Catalysed by 4-hydroxybenzoate polyprenyltransferase: ubiA (IAE16_05360).
* Glycine => Iminoglycine. Glycine + Oxygen <=> Iminoglycine + Hydrogen peroxide (R07463, EC 1.4.3.19). Catalysed by glycine oxidase: thiO (IAE16_00970).
* 6-(Hydroxymethyl)-7,8-dihydropterin => Dihydropteroate. 6-(Hydroxymethyl)-7,8-dihydropterin + 4-Aminobenzoate <=> Dihydropteroate + H2O (R03066, EC 2.5.1.15). Catalysed by dihydropteroate synthase: folP (IAE16_06170).
* 6-Hydroxymethyl-7,8-dihydropterin diphosphate => Dihydropteroate. 6-Hydroxymethyl-7,8-dihydropterin diphosphate + 4-Aminobenzoate <=> Diphosphate + Dihydropteroate (R03067, EC 2.5.1.15). Catalysed by dihydropteroate synthase: folP.
* D-Glucose 1-phosphate => UDP-glucose. UTP + D-Glucose 1-phosphate <=> Diphosphate + UDP-glucose (R00289, EC 2.7.7.9). Catalysed by UTP--glucose-1-phosphate uridylyltransferase: galU (IAE16_06330).
* O-Phospho-4-hydroxy-L-threonine => 2-Amino-3-oxo-4-phosphonooxybutyrate. O-Phospho-4-hydroxy-L-threonine + NAD+ <=> 2-Amino-3-oxo-4-phosphonooxybutyrate + NADH + H+ (R05681, EC 1.1.1.262). Catalysed by 4-hydroxythreonine-4-phosphate dehydrogenase: pdxA (IAE16_06115).
* 2-Amino-3-oxo-4-phosphonooxybutyrate => 3-Amino-2-oxopropyl phosphate. 2-Amino-3-oxo-4-phosphonooxybutyrate <=> 3-Amino-2-oxopropyl phosphate + CO2 (R07406, EC 1.1.1.262). Catalysed by 4-hydroxythreonine-4-phosphate dehydrogenase: pdxA.
* 3-Amino-2-oxopropyl phosphate => Pyridoxine phosphate. 3-Amino-2-oxopropyl phosphate + 1-Deoxy-D-xylulose 5-phosphate <=> Pyridoxine phosphate + Orthophosphate + 2 H2O (R05838, EC 2.6.99.2). Catalysed by pyridoxine 5-phosphate synthase: pdxJ (IAE16_05925).
* Pantetheine 4'-phosphate => Dephospho-CoA. ATP + Pantetheine 4'-phosphate <=> Diphosphate + Dephospho-CoA (R03035, EC 2.7.7.3). Catalysed by pantetheine-phosphate adenylyltransferase: coaD (IAE16_07560).
* L-Glutamine => Carbamoyl phosphate. 2 ATP + L-Glutamine + HCO3- + H2O <=> 2 ADP + Orthophosphate + L-Glutamate + Carbamoyl phosphate (R00575, EC 6.3.5.5). Catalysed by carbamoyl-phosphate synthase large subunit: carB (IAE16_04980), carB (IAE16_07970); carbamoyl-phosphate synthase small subunit: carA (IAE16_02075).
* (S)-Dihydroorotate => Orotate. (S)-Dihydroorotate + NAD+ <=> Orotate + H+ + NADH (R01869, EC 1.3.1.14). Catalysed by dihydroorotate dehydrogenase electron transfer subunit: IAE16_00170.
* Orotate + 5-Phospho-alpha-D-ribose 1-diphosphate => Orotidine 5'-phosphate. Orotidine 5'-phosphate + Diphosphate <=> Orotate + 5-Phospho-alpha-D-ribose 1-diphosphate (R01870, EC 2.4.2.10). Catalysed by orotate phosphoribosyltransferase: pyrE (IAE16_05290).
* Orotidine 5'-phosphate => UMP. Orotidine 5'-phosphate <=> UMP + CO2 (R00965, EC 4.1.1.23). Catalysed by orotidine-5'-phosphate decarboxylase: pyrF (IAE16_07300).
* 3-[(1-Carboxyvinyl)oxy]benzoate => 6-Amino-6-deoxyfutalosine. S-Adenosyl-L-methionine + 3-[(1-Carboxyvinyl)oxy]benzoate + H2O <=> 6-Amino-6-deoxyfutalosine + L-Methionine + HCO3- (R10667, EC 2.5.1.120). Catalysed by aminodeoxyfutalosine synthase: mqnE (IAE16_07690).
* Dehypoxanthine futalosine => Cyclic dehypoxanthine futalosine. Dehypoxanthine futalosine + S-Adenosyl-L-methionine <=> Cyclic dehypoxanthine futalosine + 5'-Deoxyadenosine + L-Methionine (R08588, EC 1.21.98.1). Catalysed by cyclic dehypoxanthinyl futalosine synthase: mqnC (IAE16_06290).
* GTP => (8S)-3',8-Cyclo-7,8-dihydroguanosine 5'-triphosphate. GTP + S-Adenosyl-L-methionine + Reduced acceptor <=> (8S)-3',8-Cyclo-7,8-dihydroguanosine 5'-triphosphate + 5'-Deoxyadenosine + L-Methionine + Acceptor (R09394, EC 4.1.99.22). Catalysed by GTP 3',8-cyclase: moaA (IAE16_04925).
* (8S)-3',8-Cyclo-7,8-dihydroguanosine 5'-triphosphate => Precursor Z. (8S)-3',8-Cyclo-7,8-dihydroguanosine 5'-triphosphate + H2O <=> Precursor Z + Diphosphate (R11372, EC 4.6.1.17). Catalysed by cyclic pyranopterin monophosphate synthase: moaC (IAE16_05730).
* Molybdopterin => Adenylated molybdopterin. ATP + Molybdopterin <=> Diphosphate + Adenylated molybdopterin (R09726, EC 2.7.7.75). Catalysed by molybdopterin adenylyltransferase: mog (IAE16_04670).
* 8-Amino-7-(carboxyamino)nonanoate => Dethiobiotin. 8-Amino-7-(carboxyamino)nonanoate + ATP <=> Dethiobiotin + ADP + Orthophosphate (R12934, EC 6.3.3.3). Catalysed by dethiobiotin synthetase: bioD.
* 5,10-Methylenetetrahydrofolate <=> 5,10-Methenyltetrahydrofolate. 5,10-Methylenetetrahydrofolate + NADP+ <=> 5,10-Methenyltetrahydrofolate + NADPH (R01220, EC 1.5.1.5). Catalysed by methylenetetrahydrofolate dehydrogenase (NADP+) / methenyltetrahydrofolate cyclohydrolase: folD (IAE16_04140).
* 5,10-Methenyltetrahydrofolate <=> 10-Formyltetrahydrofolate. 5,10-Methenyltetrahydrofolate + H2O <=> 10-Formyltetrahydrofolate + H+ (R01655, EC 3.5.4.9). Catalysed by methylenetetrahydrofolate dehydrogenase (NADP+) / methenyltetrahydrofolate cyclohydrolase: folD.
* Heme => Heme O. Heme + H2O + trans,trans-Farnesyl diphosphate <=> Heme O + Diphosphate (R07411, EC 2.5.1.141). Catalysed by heme o synthase: cyoE (IAE16_06320).
* GTP => 7,8-Dihydroneopterin 3'-triphosphate. GTP + H2O <=> 7,8-Dihydroneopterin 3'-triphosphate + Formate (R00424, EC 3.5.4.16). Catalysed by GTP cyclohydrolase IA: folE (IAE16_06195).
* 4-Methyl-5-(2-phosphooxyethyl)thiazole + 4-Amino-5-hydroxymethyl-2-methylpyrimidine diphosphate => Thiamin monophosphate. 4-Amino-5-hydroxymethyl-2-methylpyrimidine diphosphate + 4-Methyl-5-(2-phosphooxyethyl)thiazole <=> Diphosphate + Thiamin monophosphate (R03223, EC 2.5.1.3). Catalysed by thiamine-phosphate pyrophosphorylase: thiE.
* L-Cysteine => [Enzyme]-S-sulfanylcysteine. [Enzyme]-cysteine + L-Cysteine <=> [Enzyme]-S-sulfanylcysteine + L-Alanine (R07460, EC 2.8.1.7). Catalysed by cysteine desulfurase: IAE16_03245.

[Other genes on the map]
* folK (IAE16_00435): 2-amino-4-hydroxy-6-hydroxymethyldihydropteridine diphosphokinase [K00950; EC 2.7.6.3]

[Modules complete in this genome]
* Adenine ribonucleotide biosynthesis, IMP => ADP,ATP (M00049)
* Coenzyme A biosynthesis, pantothenate => CoA (M00120)
* Biotin biosynthesis, pimeloyl-ACP/CoA => biotin (M00123)
* Pimeloyl-ACP biosynthesis, BioC-BioH pathway, malonyl-ACP => pimeloyl-ACP (M00572)
* Biotin biosynthesis, BioW pathway, pimelate => pimeloyl-CoA => biotin (M00577)
